gmx (ericamanga/SoybeanSeedModel): Reactions with no subsystem (part 7 of 14)
Organism: an organism or community that the file does not name
2619 reactions and 6079 genes.

1122. KETOHEXOKINASE-RXN
   ATP + beta;-D-fructofuranose => H+ + ADP + beta;-D-fructofuranose 1-phosphate  (cytosol)
   Genes: GLYMA.10G041500

1123. RXN0-5186
   H2O + beta;-D-fructofuranose 1-phosphate => phosphate + beta;-D-fructofuranose  (cytosol)
   Genes: GLYMA.03G230900 or GLYMA.08G134300 or GLYMA.05G177000 or GLYMA.16G093200

1124. RXN-8287
   2 raffinose => stachyose + sucrose  (cytosol)
   Genes: GLYMA.09G273400 or GLYMA.16G220400 or GLYMA.18G215700 or GLYMA.03G002000

1125. RXN-8285
   2 verbascose => stachyose + ajugose  (cytosol)
   Genes: GLYMA.09G273400 or GLYMA.16G220400 or GLYMA.18G215700 or GLYMA.03G002000

1126. Verbascose-Degradation
   H2O + verbascose => stachyose + alpha;-D-galactose  (cytosol)

1127. GALPMUT-RXN
   UDP-alpha;-D-galactose <=> UDP-alpha;-D-galactofuranose  (cytosol)

1128. soyasapogenol B glucuronide galactosyltransferase
   UDP-alpha;-D-galactose + soyasapogenol B-3-O-beta;-glucuronide => H+ + UDP + soyasaponin III  (cytosol)
   Genes: GLYMA.18G208300 or GLYMA.09G280500 or GLYMA.15G221300 or GLYMA.11G053400 or GLYMA.20G109300 or GLYMA.18G208600 or GLYMA.18G208500 or GLYMA.10G280300 or GLYMA.09G280400 or GLYMA.01G046300 or GLYMA.10G280400 or GLYMA.01G188800 or GLYMA.18G208400 or G-12775

1129. soyasaponinIII rhamnosyltransferase
   UDP-L-rhamnose + soyasaponin III => H+ + UDP + soyasaponin I  (cytosol)
   Genes: GLYMA.18G148500 or GLYMA.16G033300 or GLYMA.08G181000 or GLYMA.07G067200 or GLYMA.10G104700 or GLYMA.18G148200 or GLYMA.16G033200 or GLYMA.15G051400 or GLYMA.07G067300 or GLYMA.08G277200 or GLYMA.08G278200 or GLYMA.08G277900 or GLYMA.03G103200 or G-12776

1130. RXN-8435
   UDP-alpha;-D-galactose + 1D-chiro-inositol => H+ + UDP + fagopyritol B1  (cytosol)
   Genes: G-9692

1131. UDPGLUCEPIM-RXN
   UDP-alpha;-D-glucose <=> UDP-alpha;-D-galactose  (cytosol)
   Genes: GLYMA.07G237700 or GLYMA.17G035800 or GLYMA.08G023100 or GLYMA.01G225800 or GLYMA.08G011800 or GLYMA.11G017100 or GLYMA.18G145700 or GLYMA.05G204700 or GLYMA.07G271200 or GLYMA.12G162600 or GLYMA.18G211700 or GLYMA.05G217100

1132. 2.7.7.34-RXN
   H+ + GTP + alpha;-D-glucose 1-phosphate => diphosphate + GDP-alpha;-D-glucose  (cytosol)

1133. CELLULOSE_SYNTHASE_GDP_FORMING_RXN_c
   GDP-alpha;-D-glucose => H+ + GDP + (1,4-beta-D-glucosyl)n  (cytosol)
   Genes: GLYMA.16G165900 or GLYMA.08G145600 or GLYMA.02G080900 or GLYMA.10G223500 or GLYMA.05G187300 or GLYMA.18G098100

1134. RXN-10786
   phosphate + GDP-alpha;-D-glucose => H+ + GDP + glucose-1-phosphate  (cytosol)
   Genes: GLYMA.02G292800 or GLYMA.18G092900 or GLYMA.08G319500 or GLYMA.14G021800

1135. GDP-alpha;-D-glucose 2-epimerase
   GDP-alpha;-D-glucose <=> GDP-alpha;-D-mannose  (cytosol)

1136. GDPMANDEHYDRA-RXN
   GDP-alpha;-D-mannose => GDP-4-dehydro-alpha;-D-rhamnose + H2O  (cytosol)
   Genes: GLYMA.11G075700 or GLYMA.01G167500

1137. 1.1.1.271-RXN
   H+ + NADPH + GDP-4-dehydro-alpha;-D-rhamnose => NADP+ + GDP-beta;-L-fucose  (cytosol)
   Genes: GLYMA.09G280100 or GLYMA.18G208900

1138. MANNPGUANYLTRANGDP-RXN
   phosphate + GDP-alpha;-D-mannose => H+ + alpha;-D-mannose 1-phosphate + GDP  (cytosol)
   Genes: GLYMA.02G250800 or GLYMA.14G021800 or GLYMA.14G065900 or GLYMA.02G292800 or GLYMA.18G092900 or GLYMA.08G319500

1139. 2.7.7.13-RXN
   H+ + alpha;-D-mannose 1-phosphate + GTP => diphosphate + GDP-alpha;-D-mannose  (cytosol)
   Genes: GLYMA.11G223700 or GLYMA.04G178400 or GLYMA.18G034400 or GLYMA.14G065900 or GLYMA.19G072300 or GLYMA.19G050100 or GLYMA.06G186400 or GLYMA.11G223500 or GLYMA.02G250800

1140. RXN-1882
   GDP-alpha;-D-mannose <=> GDP-beta;-L-galactose  (cytosol)
   Genes: GLYMA.10G162000 or GLYMA.20G224400 or GLYMA.19G244600 or GLYMA.19G244700 or GLYMA.03G247000

1141. RXN-7772
   GDP-beta;-L-gulose <=> GDP-beta;-L-galactose  (cytosol)
   Genes: GLYMA.03G247000 or GLYMA.20G224400 or GLYMA.19G244700 or GLYMA.19G244600 or GLYMA.10G162000

1142. RXN4FS-12
   alpha;-D-mannose 1-phosphate + GDP-beta;-L-galactose => GDP-alpha;-D-mannose + beta;-L-galactose 1-phosphate  (cytosol)
   Genes: GLYMA.14G021800 or GLYMA.02G292800 or GLYMA.18G092900 or GLYMA.08G319500

1143. RXNQT-4142
   H2O + beta;-L-galactose 1-phosphate => phosphate + L-galactopyranose  (cytosol)
   Genes: GLYMA.04G009800 or GLYMA.15G115500 or GLYMA.09G011100 or GLYMA.07G266200 or GLYMA.06G009800

1144. L-galactose dehydrogenase
   NAD + L-galactopyranose => H+ + NADH + L-galactono-1,4-lactone  (cytosol)
   Genes: GLYMA.08G064100 or GLYMA.07G185100

1145. RXN-13183
   L-galactono-1,4-lactone + 4 an oxidized c-type cytochrome => 4 H+ + L-dehydro-ascorbate + 4 a reduced c-type cytochrome  (cytosol)
   Genes: GLYMA.02G166300 or GLYMA.10G104100

1146. RXN-12862
   H2O + L-dehydro-ascorbate => dehydroascorbate (bicyclic form)  (cytosol)

1147. dehydroascorbate hydrolase
   dehydroascorbate (bicyclic form) => H+ + 2,3-dioxo-L-gulonate  (cytosol)

1148. RXN-12870
   2,3-dioxo-L-gulonate => 2-carboxy-L-xylonolactone  (cytosol)

1149. RXN-12871
   H2O + 2-carboxy-L-xylonolactone => H+ + 2-carboxy-L-threo-pentonate  (cytosol)

1150. RXN-12869
   oxygen + 2 L-dehydro-ascorbate => 2 H+ + 2 cyclic-2,3-O-oxalyl-L-threonate  (cytosol)

1151. RXN-12872
   cyclic-2,3-O-oxalyl-L-threonate <=> cyclic- 3,4-O-oxalyl-L-threonate  (cytosol)

1152. RXN-7771
   GDP-alpha;-D-mannose => GDP-beta;-L-gulose  (cytosol)
   Genes: GLYMA.03G247000 or GLYMA.20G224400 or GLYMA.19G244700 or GLYMA.19G244600 or GLYMA.10G162000

1153. RXN4FS-8
   phosphate + GDP-beta;-L-gulose => H+ + GDP + beta;-L-gulose 1-phosphate  (cytosol)

1154. RXN4FS-9
   H2O + beta;-L-gulose 1-phosphate => phosphate + L-gulopyranose  (cytosol)

1155. L-gulose 1-dehydrogenase
   NAD + L-gulopyranose => H+ + NADH + L-gulono-1,4-lactone  (cytosol)

1156. L-gulonolactone oxidase
   oxygen + L-gulono-1,4-lactone => hydrogen peroxide + L-xylo-hex-3-ulono-1,4-lactone  (cytosol)
   Genes: GLYMA.16G020100 or GLYMA.17G195100 or GLYMA.16G020000 or GLYMA.07G050900 or GLYMA.19G259300 or GLYMA.16G019900 or GLYMA.03G260600 or GLYMA.19G259400

1157. RXN-8784
   L-xylo-hex-3-ulono-1,4-lactone => H+ + L-ascorbate  (cytosol)

1158. RXN-12876
   L-ascorbate + 2 an oxidized c-type cytochrome => H+ + L-dehydro-ascorbate + 2 a reduced c-type cytochrome  (cytosol)

1159. RXN-13185
   2 H+ + 2 L-ascorbate + violaxanthin => 2 H2O + 2 L-dehydro-ascorbate + zeaxanthin  (cytosol)
   Genes: GLYMA.05G184900 or GLYMA.08G142900 or GLYMA.03G253500 or GLYMA.19G251000

1160. RXN-13193
   2 H+ + 2 NADPH + 2 oxygen + zeaxanthin => 2 NADP+ + 2 H2O + violaxanthin  (cytosol)
   Genes: GLYMA.04G180600 or GLYMA.20G058100 or GLYMA.11G055700 or GLYMA.17G174500 or GLYMA.01G186200 or GLYMA.02G289400 or GLYMA.09G098900 or GLYMA.14G153300 or GLYMA.17G075800 or GLYMA.09G000600 or GLYMA.14G025600 or GLYMA.15G205900 or GLYMA.13G155200

1161. RXN-7886
   2 oxygen + violaxanthin => 4,9-dimethyldodeca-2,4,6,8,10-pentaene-1,12-dial + 2 5,6-epoxy-3-hydroxy-9-apo-beta;-caroten-9-one  (cytosol)
   Genes: GLYMA.13G202200 or GLYMA.12G236700

1162. RXN1F-155
   violaxanthin <=> trans-neoxanthin  (cytosol)
   Genes: GLYMA.08G365700 or GLYMA.19G047800 or GLYMA.18G296600 or GLYMA.12G186300 or GLYMA.13G315200

1163. neoxanthin isomerase
   trans-neoxanthin => 9'-cis-neoxanthin  (cytosol)

1164. RXN-698
   oxygen + 9'-cis-neoxanthin => 2-cis,4-trans-xanthoxin + (3S,5R,6R)-3,5-dihydroxy-6,7-didehydro-5,6-dihydro-12'-apo-beta;-caroten-12'-al  (cytosol)
   Genes: GLYMA.01G154900 or GLYMA.05G140900 or GLYMA.06G085000 or GLYMA.08G176300 or GLYMA.08G096200 or GLYMA.04G083500 or GLYMA.15G250100 or GLYMA.08G255400 or GLYMA.04G083600 or GLYMA.06G085100

1165. 1.1.1.288-RXN
   NAD + 2-cis,4-trans-xanthoxin => H+ + NADH + (+)-cis-abscisic aldehyde  (cytosol)
   Genes: GLYMA.08G255600 or GLYMA.18G209200 or GLYMA.16G049500 or GLYMA.03G041500 or GLYMA.09G279800 or GLYMA.11G151700 or GLYMA.11G151400

1166. 1.2.3.14-RXN
   (+)-cis-abscisic aldehyde + oxygen + H2O => H+ + hydrogen peroxide + 2-cis-abscisate  (cytosol)

1167. 1.14.13.93-RXN
   H+ + NADPH + oxygen + 2-cis-abscisate => NADP+ + H2O + 8'-hydroxyabscisate  (cytosol)
   Genes: GLYMA.02G053700 or GLYMA.07G126700 or GLYMA.17G133900 or GLYMA.04G030200 or GLYMA.16G076600 or GLYMA.02G132200 or GLYMA.07G212700 or GLYMA.02G083200 or GLYMA.09G218600 or GLYMA.05G051900 or GLYMA.02G083000 or GLYMA.17G242200 or GLYMA.16G109300 or GLYMA.06G030200 or GLYMA.09G282900 or GLYMA.16G168900 or GLYMA.14G082900 or GLYMA.01G153300 or GLYMA.16G110700 or GLYMA.12G146400 or GLYMA.16G168600

1168. RXN-8153
   8'-hydroxyabscisate => phaseic acid  (cytosol)

1169. RXN-8155
   2-cis-abscisate + UDP-alpha;-D-glucose => UDP + beta;-D-glucopyranosyl abscisate  (cytosol)
   Genes: GLYMA.10G262700 or GLYMA.02G104400 or GLYMA.07G215500 or GLYMA.02G104500 or GLYMA.17G166500 or GLYMA.02G104300

1170. RXN-7893
   oxygen + 9'-cis-neoxanthin => 5,6-epoxy-3-hydroxy-12'-apo-beta;-caroten-12'-al + grasshopper ketone  (cytosol)
   Genes: GLYMA.13G202200 or GLYMA.12G236700

1171. RXN-7892
   oxygen + 5,6-epoxy-3-hydroxy-12'-apo-beta;-caroten-12'-al => 4,9-dimethyldodeca-2,4,6,8,10-pentaene-1,12-dial + 5,6-epoxy-3-hydroxy-9-apo-beta;-caroten-9-one  (cytosol)
   Genes: GLYMA.13G202200 or GLYMA.12G236700

1172. RXN-7894
   oxygen + 9'-cis-neoxanthin => 5,6-epoxy-3-hydroxy-9-apo-beta;-caroten-9-one + 3,5-dihydroxy-6,7-didehydro-12'-apo-beta;-caroten-12'-al  (cytosol)
   Genes: GLYMA.13G202200 or GLYMA.12G236700

1173. RXN-7895
   oxygen + 3,5-dihydroxy-6,7-didehydro-12'-apo-beta;-caroten-12'-al => 4,9-dimethyldodeca-2,4,6,8,10-pentaene-1,12-dial + grasshopper ketone  (cytosol)
   Genes: GLYMA.13G202200 or GLYMA.12G236700

1174. RXN-13193
   2 H+ + 2 NADH + 2 oxygen + zeaxanthin => 2 NAD + 2 H2O + violaxanthin  (cytosol)
   Genes: GLYMA.04G180600 or GLYMA.20G058100 or GLYMA.11G055700 or GLYMA.17G174500 or GLYMA.01G186200 or GLYMA.02G289400 or GLYMA.09G098900 or GLYMA.14G153300 or GLYMA.17G075800 or GLYMA.09G000600 or GLYMA.14G025600 or GLYMA.15G205900 or GLYMA.13G155200

1175. RXN-7885
   2 oxygen + zeaxanthin => 4,9-dimethyldodeca-2,4,6,8,10-pentaene-1,12-dial + 2 3-hydroxy-beta;-ionone  (cytosol)
   Genes: GLYMA.13G202200 or GLYMA.12G236700

1176. zeaxanthin epoxidase
   H+ + NADPH + oxygen + zeaxanthin => NADP+ + H2O + antheraxanthin  (cytosol)
   Genes: GLYMA.04G180600 or GLYMA.20G058100 or GLYMA.02G289400 or GLYMA.09G098900 or GLYMA.14G153300 or GLYMA.17G075800 or GLYMA.01G186200 or GLYMA.17G174500 or GLYMA.09G000600 or GLYMA.14G025600 or GLYMA.15G205900 or GLYMA.13G155200 or GLYMA.11G055700

1177. antheraxanthin epoxidase
   H+ + NADPH + oxygen + antheraxanthin => NADP+ + H2O + violaxanthin  (cytosol)
   Genes: GLYMA.04G180600 or GLYMA.20G058100 or GLYMA.02G289400 or GLYMA.09G098900 or GLYMA.14G153300 or GLYMA.17G075800 or GLYMA.01G186200 or GLYMA.17G174500 or GLYMA.09G000600 or GLYMA.14G025600 or GLYMA.15G205900 or GLYMA.13G155200 or GLYMA.11G055700

1178. antheraxanthin epoxidase
   H+ + NADH + oxygen + antheraxanthin => NAD + H2O + violaxanthin  (cytosol)
   Genes: GLYMA.04G180600 or GLYMA.20G058100 or GLYMA.02G289400 or GLYMA.09G098900 or GLYMA.14G153300 or GLYMA.17G075800 or GLYMA.01G186200 or GLYMA.17G174500 or GLYMA.09G000600 or GLYMA.14G025600 or GLYMA.15G205900 or GLYMA.13G155200 or GLYMA.11G055700

1179. zeaxanthin epoxidase
   H+ + NADH + oxygen + zeaxanthin => NAD + H2O + antheraxanthin  (cytosol)
   Genes: GLYMA.04G180600 or GLYMA.20G058100 or GLYMA.02G289400 or GLYMA.09G098900 or GLYMA.14G153300 or GLYMA.17G075800 or GLYMA.01G186200 or GLYMA.17G174500 or GLYMA.09G000600 or GLYMA.14G025600 or GLYMA.15G205900 or GLYMA.13G155200 or GLYMA.11G055700

1180. RXN-8469
   2 oxygen + zeaxanthin => 2 (3S)-3-hydroxycyclocitral + crocetin dialdehyde  (cytosol)
   Genes: GLYMA.01G154900

1181. RXN-15598
   L-ascorbate + Fe3+ => IRON(II) + monodehydroascorbate radical  (cytosol)
   Genes: GLYMA.13G047600 or GLYMA.20G012400 or GLYMA.07G174600 or GLYMA.01G089700 or GLYMA.20G012500 or GLYMA.08G094000 or GLYMA.02G101300 or GLYMA.19G044200 or GLYMA.05G138800 or GLYMA.20G158300 or GLYMA.10G236200

1182. monodehydroascorbate reductase (NADPH)
   NADPH + 2 monodehydroascorbate radical => H+ + NADP+ + 2 L-ascorbate  (cytosol)
   Genes: GLYMA.10G067500 or GLYMA.11G209100

1183. L-ascorbate peroxidase
   2 H+ + hydrogen peroxide + 2 L-ascorbate => 2 H2O + 2 monodehydroascorbate radical  (cytosol)
   Genes: GLYMA.02G209000 or GLYMA.19G103900 or GLYMA.15G180400 or GLYMA.01G162400 or GLYMA.14G177200 or GLYMA.12G073100 or GLYMA.12G032300 or GLYMA.10G072600 or GLYMA.04G248300 or GLYMA.01G164600 or GLYMA.11G107200 or GLYMA.01G164700 or GLYMA.06G114400 or GLYMA.11G078400 or GLYMA.19G051400 or GLYMA.U021900 or GLYMA.11G080900 or GLYMA.06G068200

1184. L-ascorbate peroxidase
   2 monodehydroascorbate radical => H+ + L-dehydro-ascorbate + L-ascorbate  (cytosol)

1185. RXN-3541
   4 H+ + oxygen + 4 L-ascorbate => 2 H2O + 4 monodehydroascorbate radical  (cytosol)
   Genes: GLYMA.06G307100 or GLYMA.05G082900 or GLYMA.15G109000 or GLYMA.19G054000 or GLYMA.13G033600 or GLYMA.07G261800 or GLYMA.14G041300 or GLYMA.12G192800 or GLYMA.17G180400 or GLYMA.01G183100 or GLYMA.06G318800 or GLYMA.08G343500 or GLYMA.05G056100 or GLYMA.20G051600 or GLYMA.08G138900 or GLYMA.11G256700 or GLYMA.17G012300 or GLYMA.06G019800 or GLYMA.12G097700 or GLYMA.04G119600 or GLYMA.07G225400 or GLYMA.05G082700 or GLYMA.20G051700 or GLYMA.20G051900 or GLYMA.17G138300 or GLYMA.U040600 or GLYMA.07G225300 or GLYMA.17G180500 or GLYMA.20G025200 or GLYMA.11G059200 or GLYMA.13G076900

1186. L_ASCORBATE_PEROXIDASE_RXN_c
   H+ + hydrogen peroxide + L-ascorbate => 2 H2O + L-dehydro-ascorbate  (cytosol)
   Genes: GLYMA.U021900 or GLYMA.01G164600 or GLYMA.15G180400 or GLYMA.14G177200 or GLYMA.19G103900 or GLYMA.02G209000 or GLYMA.19G051400 or GLYMA.11G107200 or GLYMA.01G164700 or GLYMA.12G032300 or GLYMA.06G114400 or GLYMA.04G248300 or GLYMA.01G162400 or GLYMA.11G080900 or GLYMA.12G073100 or GLYMA.10G072600 or GLYMA.06G068200 or GLYMA.11G078400

1187. PROTOHEMEFERROCHELAT-RXN
   IRON(II) + protoporphyrin IX => 2 H+ + Heme  (cytosol)
   Genes: GLYMA.U039000 or GLYMA.04G050400 or GLYMA.05G197600 or GLYMA.08G005000 or GLYMA.04G205600 or GLYMA.06G051100 or GLYMA.06G159900

1188. Fenton reaction
   hydrogen peroxide + IRON(II) => OH- + Fe3+ + hydroxyl radical  (cytosol)

1189. RXN-12541
   2 oxygen + 2 IRON(II) => 2 Fe3+ + 2 superoxide anion  (cytosol)

1190. SUPEROX-DISMUT-RXN
   2 H+ + 2 superoxide anion => hydrogen peroxide + oxygen  (cytosol)
   Genes: GLYMA.06G144500 or GLYMA.10G117100 or GLYMA.12G178800 or GLYMA.03G242900 or GLYMA.20G050800 or GLYMA.10G193500 or GLYMA.16G153900 or GLYMA.19G240400 or GLYMA.02G087700 or GLYMA.12G081300 or GLYMA.04G221300 or GLYMA.11G192700 or GLYMA.20G196900

1191. RXN0-1483
   4 H+ + oxygen + 4 IRON(II) => 2 H2O + 4 Fe3+  (cytosol)
   Genes: GLYMA.02G262500 or GLYMA.05G095400 or GLYMA.14G197500 or GLYMA.18G024600 or GLYMA.14G056800 or GLYMA.01G124500 or GLYMA.19G118800 or GLYMA.07G155200 or GLYMA.18G004600 or GLYMA.18G205800 or GLYMA.03G050100 or GLYMA.02G230400 or GLYMA.11G232600 or GLYMA.03G007300

1192. RXN-13689
   oxygen + L-gulono-1,4-lactone => H+ + hydrogen peroxide + L-ascorbate  (cytosol)
   Genes: GLYMA.16G020100 or GLYMA.17G195100 or GLYMA.16G020000 or GLYMA.07G050900 or GLYMA.19G259300 or GLYMA.16G019900 or GLYMA.03G260600 or GLYMA.19G259400

1193. RXN-8783
   H2O + L-gulono-1,4-lactone => H+ + L-gulonate  (cytosol)

1194. RXN4FS-11
   4 an oxidized c-type cytochrome + L-gulono-1,4-lactone => 4 H+ + L-dehydro-ascorbate + 4 a reduced c-type cytochrome  (cytosol)
   Genes: GLYMA.02G166300 or GLYMA.10G104100

1195. RXN4FS-13
   alpha;-D-glucose 1-phosphate + GDP-beta;-L-galactose => GDP-alpha;-D-glucose + beta;-L-galactose 1-phosphate  (cytosol)
   Genes: GLYMA.14G021800 or GLYMA.02G292800 or GLYMA.18G092900 or GLYMA.08G319500

1196. RXNQT-4141
   phosphate + GDP-beta;-L-galactose => H+ + GDP + beta;-L-galactose 1-phosphate  (cytosol)
   Genes: GLYMA.14G021800 or GLYMA.08G319500 or GLYMA.18G092900 or GLYMA.02G292800

1197. DTDPGLUCOSEPP-RXN
   H+ + alpha;-D-glucose 1-phosphate + TTP => diphosphate + dTDP-alpha;-D-glucose  (cytosol)

1198. DTDPGLUCDEHYDRAT-RXN
   dTDP-alpha;-D-glucose => H2O + dTDP-4-dehydro-6-deoxy-alpha;-D-glucopyranose  (cytosol)

1199. DTDPDEHYDRHAMEPIM-RXN
   dTDP-4-dehydro-6-deoxy-alpha;-D-glucopyranose => dTDP-4-dehydro-beta;-L-rhamnose  (cytosol)
   Genes: GLYMA.05G050500 or GLYMA.01G215400 or GLYMA.17G132500

1200. RXN-5461
   H+ + NADPH + dTDP-4-dehydro-6-deoxy-alpha;-D-glucopyranose => NADP+ + dTDP-beta;-L-rhamnose  (cytosol)
   Genes: GLYMA.05G050500 or GLYMA.01G215400 or GLYMA.17G132500

1201. DTDPDEHYRHAMREDUCT-RXN
   NADP+ + dTDP-beta;-L-rhamnose => H+ + NADPH + dTDP-4-dehydro-beta;-L-rhamnose  (cytosol)
   Genes: GLYMA.07G075200 or GLYMA.03G015100 or GLYMA.01G215400 or GLYMA.05G050500 or GLYMA.17G132500

1202. DTDPRHAMSYNTHMULTI-RXN
   NAD + dTDP-beta;-L-rhamnose => H+ + NADH + dTDP-4-dehydro-6-deoxy-alpha;-D-glucopyranose  (cytosol)
   Genes: GLYMA.05G050500 or GLYMA.01G215400 or GLYMA.17G132500

1203. GLUC1PURIDYLTRANS-RXN
   H+ + UTP + alpha;-D-glucose 1-phosphate <=> UDP-alpha;-D-glucose + diphosphate  (cytosol)
   Genes: GLYMA.12G133100 or GLYMA.09G113700 or GLYMA.11G231700 or GLYMA.18G025500 or GLYMA.10G114200 or GLYMA.14G210700 or GLYMA.02G241100 or GLYMA.19G104700 or GLYMA.06G001900 or GLYMA.18G044400 or GLYMA.U041600 or GLYMA.04G245100 or GLYMA.13G152500 or GLYMA.06G118100

1204. 2.4.1.195-RXN
   UDP-alpha;-D-glucose + phenylacetothiohydroximate => UDP + benzyl-desulfoglucosinolate  (cytosol)
   Genes: GLYMA.02G029900 or GLYMA.01G036000

1205. 2.4.1.210-RXN
   H2O + UDP-alpha;-D-glucose + limonin => 2 H+ + UDP + glucosyl-limonin  (cytosol)
   Genes: GLYMA.19G029600

1206. 2.4.1.218-RXN
   UDP-alpha;-D-glucose + benzene-1,4-diol => H+ + UDP + hydroquinone-O-beta;-D-glucopyranoside  (cytosol)
   Genes: GLYMA.08G338700 or GLYMA.19G254500 or GLYMA.08G338500 or GLYMA.07G116500 or GLYMA.08G338800 or GLYMA.01G074600 or GLYMA.07G110300 or GLYMA.08G338200 or GLYMA.19G102800 or GLYMA.07G119400 or GLYMA.08G367000 or GLYMA.07G110500 or GLYMA.08G338100 or GLYMA.03G116100 or GLYMA.08G338900 or GLYMA.03G104500 or GLYMA.03G256500 or GLYMA.03G115800 or GLYMA.08G338300 or GLYMA.03G116200 or GLYMA.03G104800 or GLYMA.08G338600 or GLYMA.03G104700

1207. GALLATE-1-BETA-GLUCOSYLTRANSFERASE-RXN
   UDP-alpha;-D-glucose + gallate => UDP + 1-O-galloyl-beta;-D-glucose  (cytosol)
   Genes: GLYMA.20G128100 or GLYMA.14G166400

1208. RXN-11655
   UDP-alpha;-D-glucose + indole-3-butyrate => UDP + indole-3-butyryl-glucose  (cytosol)
   Genes: GLYMA.02G230900 or GLYMA.18G265700 or GLYMA.09G246000 or GLYMA.02G231000 or GLYMA.11G164600 or GLYMA.14G198100 or GLYMA.14G198300

1209. RXN-11660
   UDP-alpha;-D-glucose + benzoate => UDP + benzoyl-beta;-D-glucopyranose  (cytosol)
   Genes: GLYMA.13G061400 or GLYMA.08G125600 or GLYMA.02G310200

1210. RXN-11705
   UDP-alpha;-D-glucose + gentisate => H+ + UDP + 2,5-dihydroxybenzoate 5-O-beta;-D-glucoside  (cytosol)
   Genes: GLYMA.01G067100 or GLYMA.06G206700 or GLYMA.14G054400

1211. RXN-12123
   UDP-alpha;-D-glucose + solasodine => H+ + UDP + solasodine 3-O-beta;-D-glucopyranoside  (cytosol)
   Genes: GLYMA.10G224000 or GLYMA.02G081000 or GLYMA.20G167900 or GLYMA.17G119100

1212. RXN-12127
   UDP-alpha;-D-glucose + cholesterol => H+ + UDP + cholesteryl-beta;-D-glucoside  (cytosol)
   Genes: GLYMA.18G239800 or GLYMA.03G083100 or GLYMA.18G149700 or GLYMA.08G184700

1213. RXN-12370
   UDP-alpha;-D-glucose + 4-tyrosol => H+ + UDP + salidroside  (cytosol)
   Genes: GLYMA.02G104600 or GLYMA.02G105000

1214. RXN-13121
   UDP-alpha;-D-glucose + 2-deoxystreptamine => H+ + UDP + 2'-deamino-2'-hydroxyparomamine  (cytosol)
   Genes: GLYMA.13G339400

1215. flavonol 3-O-glucosyltransferase
   UDP-alpha;-D-glucose + daphnetin => H+ + UDP + 3-O-beta;-D-glucosyl-daphnetin  (cytosol)
   Genes: GLYMA.09G082900 or GLYMA.02G309800

1216. steviol UDP glucosyltransferase
   UDP-alpha;-D-glucose + steviol => H+ + UDP + steviolmonoside  (cytosol)
   Genes: GLYMA.14G198600 or GLYMA.18G057800

1217. steviolmonoside 19-O-UDP glucosyltransferase
   UDP-alpha;-D-glucose + steviolmonoside => H+ + UDP + rubusoside  (cytosol)
   Genes: GLYMA.09G245900 or GLYMA.16G158100 or GLYMA.18G247000

1218. rubusoside 2'-O-UDP glucosyltransferase
   UDP-alpha;-D-glucose + rubusoside => H+ + UDP + stevioside  (cytosol)

1219. stevioside 3'-O-UDP glucosyltransferase
   UDP-alpha;-D-glucose + stevioside => H+ + UDP + rebaudioside A  (cytosol)

1220. steviolmonoside 2'-O-UDP glucosyltransferase
   UDP-alpha;-D-glucose + steviolmonoside => H+ + UDP + steviolbioside  (cytosol)

1221. steviolbioside 19-O-UDP glucosyltransferase
   UDP-alpha;-D-glucose + steviolbioside => H+ + UDP + stevioside  (cytosol)
   Genes: GLYMA.09G245900 or GLYMA.16G158100 or GLYMA.18G247000

1222. steviolbioside 3'-O-UDP glucosyltransferase
   UDP-alpha;-D-glucose + steviolbioside => H+ + UDP + rebaudioside B  (cytosol)

1223. bebaudioside B 19-O-UDP glucosyltransferase
   UDP-alpha;-D-glucose + rebaudioside B => H+ + UDP + rebaudioside A  (cytosol)
   Genes: GLYMA.09G245900 or GLYMA.16G158100 or GLYMA.18G247000

1224. steviol 19-O-UDP glucosyltransferase
   UDP-alpha;-D-glucose + steviol => H+ + UDP + 19-O-beta;-glucopyranosyl-steviol  (cytosol)
   Genes: GLYMA.09G245900 or GLYMA.16G158100 or GLYMA.18G247000

1225. 19-O-beta;-glucopyranosyl steviol 13-O-glucosyltransferase
   UDP-alpha;-D-glucose + 19-O-beta;-glucopyranosyl-steviol => H+ + UDP + rubusoside  (cytosol)
   Genes: GLYMA.14G198600 or GLYMA.18G057800

1226. curcumin 4'-O-beta;-D-gentiobioside 1,6-glucosyltransferase
   UDP-alpha;-D-glucose + curcumin 4'-O-beta;-D-gentiobioside => H+ + UDP + curcumin 4'-O-beta;-D-gentiotrioside  (cytosol)

1227. curcumin 4'-O-beta;-D-gentiotrioside 1,6-glucosyltransferase
   UDP-alpha;-D-glucose + curcumin 4'-O-beta;-D-gentiotrioside => H+ + UDP + curcumin 4'-O-beta;-D-gentiotetraside  (cytosol)

1228. quercetin 3-glycoside 2"-glucosyltransferase
   UDP-alpha;-D-glucose + quercetin 3-O-sophoroside => H+ + UDP + quercetin 3-O-beta;-D-glucosyl-(1->2)-glucosyl-(1->2)-beta;-D-glucoside  (cytosol)

1229. 2,5,7-trihydroxyflavanone dibenzoylmethane tautomer 8C-glucosyltransferase
   UDP-alpha;-D-glucose + 2,5,7-trihydroxyflavanone dibenzoylmethane tautomer => 2 H+ + UDP + 8C-glucosyl-2,5,7-trihydroxyflavanone  (cytosol)
   Genes: GLYMA.16G212000 or GLYMA.09G162400

1230. 2,5,7-trihydroxyflavanone 8C-glucoside dehydratase
   H+ + 8C-glucosyl-2,5,7-trihydroxyflavanone => H2O + 8C-hexosyl chrysin  (cytosol)

1231. 2,5,7-trihydroxyflavanone dibenzoylmethane tautomer 6C-glucosyltransferase
   UDP-alpha;-D-glucose + 2,5,7-trihydroxyflavanone dibenzoylmethane tautomer => H+ + UDP + 6C-glucosyl-2,5,7-trihydroxyflavanone  (cytosol)
   Genes: GLYMA.16G212000 or GLYMA.09G162400

1232. 2,5,7-trihydroxyflavanone 6C-glucoside dehydratase
   6C-glucosyl-2,5,7-trihydroxyflavanone => H+ + H2O + 6C-hexosyl chrysin  (cytosol)

1233. wogonin 7-O-glucosyltransferase
   UDP-alpha;-D-glucose + wogonin => H+ + UDP + wogonin 7-O-beta;-D-glucoside  (cytosol)

1234. RXN-1442
   UDP-alpha;-D-glucose + indolylmethylthiohydroximate => UDP + indolylmethyl-desulfoglucosinolate  (cytosol)
   Genes: GLYMA.01G036000 or GLYMA.02G029900

1235. RXN-15236
   UDP-alpha;-D-glucose + 7-deoxyloganetin => H+ + UDP + 7-deoxyloganin  (cytosol)
   Genes: GLYMA.13G196400 or GLYMA.14G151500 or GLYMA.08G178300 or GLYMA.14G175400 or GLYMA.15G234700 or GLYMA.19G036100 or GLYMA.19G028000 or GLYMA.04G100500 or GLYMA.20G057500 or GLYMA.13G029500 or GLYMA.19G035800 or GLYMA.12G149400 or GLYMA.U025200 or GLYMA.14G175800 or GLYMA.13G051800 or GLYMA.14G175000 or GLYMA.04G188100 or GLYMA.15G054400 or GLYMA.19G038500 or GLYMA.18G265900 or GLYMA.06G241400 or GLYMA.19G036000 or GLYMA.08G244700 or GLYMA.18G266000 or GLYMA.14G198000 or GLYMA.06G102300 or GLYMA.01G033100 or GLYMA.15G051300 or GLYMA.13G029900 or GLYMA.15G054300 or GLYMA.13G090300 or GLYMA.15G054500 or GLYMA.08G178200 or GLYMA.14G175100 or GLYMA.02G194600 or GLYMA.13G058000 or GLYMA.03G091400 or GLYMA.08G243700

1236. (+)-secoisolariciresinol glucosyltransferase
   UDP-alpha;-D-glucose + (+)-secoisolariciresinol => H+ + UDP + (+)-secoisolariciresinol monoglucoside  (cytosol)
   Genes: GLYMA.19G025100 or GLYMA.13G061500 or GLYMA.13G173900 or GLYMA.13G061600 or GLYMA.19G025200 or GLYMA.18G247100

1237. (+)-secoisolariciresinol monoglucoside glucosyltransferase
   UDP-alpha;-D-glucose + (+)-secoisolariciresinol monoglucoside => H+ + UDP + (+)-secoisolariciresinol diglucoside  (cytosol)
   Genes: GLYMA.19G025100 or GLYMA.13G061500 or GLYMA.13G173900 or GLYMA.13G061600 or GLYMA.19G025200 or GLYMA.18G247100

1238. RXN-2208
   UDP-alpha;-D-glucose + 4-methylthiobutylhydroximate => H+ + UDP + 3-methylthiopropyl-desulfoglucosinolate  (cytosol)
   Genes: GLYMA.01G036000 or GLYMA.02G029900

1239. RXN-4721
   UDP-alpha;-D-glucose + trans-zeatin => H+ + UDP + trans-zeatin-7-N-glucoside  (cytosol)
   Genes: GLYMA.11G225600 or GLYMA.11G225500

1240. RXN-4722
   UDP-alpha;-D-glucose + trans-zeatin => H+ + UDP + trans-zeatin-9-N-glucoside  (cytosol)
   Genes: GLYMA.11G225600 or GLYMA.11G225500

1241. RXN-4723
   UDP-alpha;-D-glucose + trans-zeatin => H+ + UDP + trans-zeatin-O-glucoside  (cytosol)
   Genes: GLYMA.10G108400 or GLYMA.10G107900 or GLYMA.02G184200 or GLYMA.02G186000 or GLYMA.19G187200 or GLYMA.19G136700 or GLYMA.19G029300 or GLYMA.19G187600 or GLYMA.03G187000 or GLYMA.19G029500 or GLYMA.03G186900 or GLYMA.10G062200 or GLYMA.01G085400 or GLYMA.01G085700 or GLYMA.19G029700 or GLYMA.13G056600 or GLYMA.03G187500 or GLYMA.13G056800 or GLYMA.01G085800 or GLYMA.14G002500 or GLYMA.03G134500 or GLYMA.01G085600 or GLYMA.03G187700

1242. RXN-4736
   UDP-alpha;-D-glucose + trans-zeatin-O-glucoside => H+ + UDP + trans-zeatin-O-glucoside-7-N-glucoside  (cytosol)
   Genes: GLYMA.11G225600 or GLYMA.11G225500

1243. RXN-4724
   UDP-alpha;-D-glucose + dihydrozeatin => H+ + UDP + dihydrozeatin-7-N-glucose  (cytosol)

1244. RXN-4725
   UDP-alpha;-D-glucose + dihydrozeatin => H+ + UDP + dihydrozeatin-9-N-glucoside  (cytosol)
   Genes: GLYMA.11G225600 or GLYMA.11G225500

1245. RXN-4737
   UDP-alpha;-D-glucose + dihydrozeatin-9-N-glucoside => H+ + UDP + dihydrozeatin-9-N-glucoside-O-glucoside  (cytosol)
   Genes: GLYMA.19G187200 or GLYMA.19G029300 or GLYMA.19G187600 or GLYMA.03G187000 or GLYMA.19G029500 or GLYMA.03G186900 or GLYMA.10G062200 or GLYMA.01G085400 or GLYMA.01G085700 or GLYMA.19G029700 or GLYMA.13G056600 or GLYMA.03G187500 or GLYMA.13G056800 or GLYMA.01G085800 or GLYMA.14G002500 or GLYMA.01G085600 or GLYMA.03G187700

1246. RXN-4726
   UDP-alpha;-D-glucose + dihydrozeatin => H+ + UDP + dihydrozeatin-O-glucoside  (cytosol)
   Genes: GLYMA.19G187200 or GLYMA.19G029300 or GLYMA.19G187600 or GLYMA.03G187000 or GLYMA.19G029500 or GLYMA.03G186900 or GLYMA.10G062200 or GLYMA.01G085400 or GLYMA.01G085700 or GLYMA.19G029700 or GLYMA.13G056600 or GLYMA.03G187500 or GLYMA.13G056800 or GLYMA.01G085800 or GLYMA.14G002500 or GLYMA.01G085600 or GLYMA.03G187700

1247. RXN-4727
   UDP-alpha;-D-glucose + N6-dimethylallyladenine => H+ + UDP + isopentenyladenine-7-N-glucoside  (cytosol)
   Genes: GLYMA.11G225600 or GLYMA.11G225500

1248. RXN-4728
   UDP-alpha;-D-glucose + N6-dimethylallyladenine => H+ + UDP + isopentenyladenine-9-N-glucoside  (cytosol)
   Genes: GLYMA.11G225600 or GLYMA.11G225500

1249. RXN-4729
   UDP-alpha;-D-glucose + benzyladenine => H+ + UDP + benzyladenine-7-N-glucoside  (cytosol)
   Genes: GLYMA.11G225600 or GLYMA.11G225500

1250. RXN-4730
   UDP-alpha;-D-glucose + benzyladenine => H+ + UDP + benzyladenine-9-N-glucoside  (cytosol)
   Genes: GLYMA.11G225600 or GLYMA.11G225500

1251. RXN-4731
   UDP-alpha;-D-glucose + kinetin => H+ + UDP + kinetin-7-N-glucoside  (cytosol)
   Genes: GLYMA.11G225600 or GLYMA.11G225500

1252. RXN-4732
   UDP-alpha;-D-glucose + kinetin => H+ + UDP + kinetin-9-N-glucoside  (cytosol)
   Genes: GLYMA.11G225600 or GLYMA.11G225500

1253. RXN-4733
   UDP-alpha;-D-glucose + cis-zeatin => H+ + UDP + cis-zeatin-7-N-glucoside  (cytosol)
   Genes: GLYMA.11G225600 or GLYMA.11G225500

1254. RXN-4734
   UDP-alpha;-D-glucose + cis-zeatin => H+ + UDP + cis-zeatin-9-N-glucoside  (cytosol)
   Genes: GLYMA.11G225600 or GLYMA.11G225500

1255. RXN-4735
   UDP-alpha;-D-glucose + cis-zeatin => H+ + UDP + cis-zeatin-O-glucoside  (cytosol)
   Genes: GLYMA.19G187400 or GLYMA.18G274400 or GLYMA.03G187200 or GLYMA.19G187700 or GLYMA.10G062600 or GLYMA.19G187000 or GLYMA.03G187400 or GLYMA.19G187500 or GLYMA.19G187100 or GLYMA.10G062300 or GLYMA.19G187200 or GLYMA.16G073900 or GLYMA.19G029300 or GLYMA.19G187600 or GLYMA.03G187000 or GLYMA.19G029500 or GLYMA.03G186900 or GLYMA.10G062200 or GLYMA.01G085400 or GLYMA.01G085700 or GLYMA.19G029700 or GLYMA.13G056600 or GLYMA.03G187500 or GLYMA.13G056800 or GLYMA.01G085800 or GLYMA.14G002500 or GLYMA.01G085600 or GLYMA.03G187700

1256. RXN-10639
   alpha;-D-glucose 1-phosphate <=> beta;-D-glucose 1-phosphate  (cytosol)

1257. BETA-PHOSPHOGLUCOMUTASE-RXN
   beta;-D-glucose 1-phosphate => beta;-D-glucose 6-phosphate  (cytosol)

1258. RXN66-532
   alpha;-D-glucose 1-phosphate <=> D-glucopyranose 6-phosphate  (cytosol)
   Genes: GLYMA.03G042000 or GLYMA.05G237000 or GLYMA.08G044100 or GLYMA.20G018000 or GLYMA.10G210700 or GLYMA.20G179900 or GLYMA.03G046100 or GLYMA.10G241000 or GLYMA.20G153600

1259. MYO-INOSITOL-1-PHOSPHATE-SYNTHASE-RXN
   D-glucopyranose 6-phosphate => 1D-myo-inositol 3-monophosphate  (cytosol)
   Genes: GLYMA.18G018600 or GLYMA.05G180600 or GLYMA.08G138200 or GLYMA.11G238800

1260. RXN-13720
   D-glucopyranose 6-phosphate => beta;-D-fructofuranose 6-phosphate  (cytosol)
   Genes: GLYMA.06G093100 or GLYMA.04G032600 or GLYMA.02G212600 or GLYMA.04G092400 or GLYMA.14G180500 or GLYMA.19G017200 or GLYMA.06G094300 or GLYMA.06G032500

1261. UTPHEXPURIDYLYLTRANS-RXN
   H+ + UTP + alpha;-D-galactose 1-phosphate => UDP-alpha;-D-galactose + diphosphate  (cytosol)
   Genes: GLYMA.16G153300 or GLYMA.06G118100 or GLYMA.04G245100

1262. RXN1F-775
   UDP-alpha;-D-glucose + cyanidin => UDP + cyanidin-3-O-beta;-D-glucoside  (cytosol)

1263. cyanidin 3-O-glucoside 2-O"-xylosyltransferase
   UDP-alpha;-D-xylose + cyanidin-3-O-beta;-D-glucoside => UDP + cyanidin 3-O-[2"-O-(xylosyl) glucoside  (cytosol)
   Genes: GLYMA.06G235000

1264. RXN-8169
   UDP-alpha;-D-glucose + cyanidin-3-O-beta;-D-glucoside => H+ + UDP + cyanidin 3,5-di-O-beta;-D-glucoside  (cytosol)

1265. RXN-8176
   UDP-alpha;-D-glucose + cyanidin-3-O-beta;-D-glucoside => H+ + UDP + cyanidin 3-O-sophoroside  (cytosol)
   Genes: GLYMA.12G131900 or GLYMA.12G132500 or GLYMA.13G289100 or GLYMA.13G289200 or GLYMA.12G120200 or GLYMA.12G212700 or GLYMA.18G085800 or GLYMA.12G212600 or GLYMA.13G254700 or GLYMA.06G285700 or GLYMA.13G289000 or GLYMA.08G332500

1266. (+)-dihydrokaempferol 3',5'-hydroxylase
   H+ + 2 NADPH + 2 oxygen + (+)-dihydrokaempferol => 2 NADP+ + 2 H2O + dihydromyricetin  (cytosol)

1267. MALIC-NADP-RXN
   NADP+ + (S)-malate => NADPH + CO2 + pyruvate  (cytosol)
   Genes: GLYMA.18G124100 or GLYMA.05G227400 or GLYMA.01G008500 or GLYMA.08G201200 or GLYMA.08G034300 or GLYMA.16G077800 or GLYMA.04G086300 or GLYMA.13G354900 or GLYMA.06G087800 or GLYMA.15G204400 or GLYMA.07G015700 or GLYMA.18G261800 or GLYMA.15G241700 or GLYMA.15G019300

1268. RXN8J2-1
   (S)-malate + UDP-N-acetyl-alpha;-D-glucosamine => H+ + UDP + malyl-N-acetyl-D-glucosamine  (cytosol)
   Genes: GLYMA.08G207600 or GLYMA.15G013400 or GLYMA.13G360500 or GLYMA.16G106900 or GLYMA.07G034500

1269. RXN_13408_c
   NAD + (S)-malate => H+ + NADH + Oxaloacetate  (cytosol)
   Genes: GLYMA.08G063800 or GLYMA.11G043900 or GLYMA.07G185400 or GLYMA.17G100600 or GLYMA.05G026300

1270. RXN-2541
   H+ + homogentisate + phytyl diphosphate => CO2 + diphosphate + 2-methyl-6-phytyl-1,4-benzoquinol  (cytosol)
   Genes: GLYMA.13G097800 or GLYMA.17G061900

1271. RXN-2561
   2-methyl-6-phytyl-1,4-benzoquinol => delta;-tocopherol  (cytosol)
   Genes: GLYMA.04G082500 or GLYMA.06G084100 or GLYMA.04G082300

1272. RXN-2761
   H+ + all-trans-nonaprenyl diphosphate + homogentisate => CO2 + diphosphate + 2-methyl-6-all-trans-nonaprenyl-1,4-benzoquinol  (cytosol)
   Genes: GLYMA.02G168000 or GLYMA.09G103500 or GLYMA.03G206500 or GLYMA.18G141100 or GLYMA.19G204100 or GLYMA.02G168400

1273. SPONTPRO-RXN
   H+ + H2O + (S)-1-pyrroline-5-carboxylate <=> L-GLUTAMATE GAMMA-SEMIALDEHYDE c  (cytosol)

1274. 1.5.1.9-RXN
   NAD + H2O + L-saccharopine => H+ + NADH + L-glutamate + (S)-2-amino-6-oxohexanoate  (cytosol)
   Genes: GLYMA.13G115500 or GLYMA.17G044300

1275. ALLYSINE_DEHYDROG_RXN_c
   NAD + H2O + (S)-2-amino-6-oxohexanoate => 2 H+ + NADH + CPD-468_c  (cytosol)

1276. RXN-8173
   (S)-2-amino-6-oxohexanoate <=> H+ + H2O + (S)-2,3,4,5-tetrahydropiperidine-2-carboxylate  (cytosol)

1277. CTPSYN-RXN
   H2O + ATP + UTP + L-glutamine => 2 H+ + L-glutamate + phosphate + ADP + CTP  (cytosol)
   Genes: GLYMA.15G266600 or GLYMA.02G014200 or GLYMA.15G217500 or GLYMA.16G096500 or GLYMA.08G232600 or GLYMA.08G161000 or GLYMA.10G014900 or GLYMA.08G264800

1278. 2.7.7.14-RXN
   H+ + phosphoryl-ethanolamine + CTP => diphosphate + CDP-ethanolamine  (cytosol)
   Genes: GLYMA.18G220000 or GLYMA.09G270100 or GLYMA.08G028200 or GLYMA.05G221700

1279. CDPKIN-RXN
   ATP + CDP <=> ADP + CTP  (cytosol)
   Genes: GLYMA.05G045200 or GLYMA.07G115900 or GLYMA.03G109500 or GLYMA.17G127400

1280. DOLICHOL-KINASE-RXN
   CTP + a dolichol => H+ + CDP + a dolichyl phosphate  (cytosol)
   Genes: GLYMA.12G177300 or GLYMA.13G323400

1281. Deoxycytidylate kinase
   ATP + CMP <=> ADP + CDP  (cytosol)
   Genes: GLYMA.03G102700 or GLYMA.07G121000

1282. RXN-12198
   H2O + CDP => H+ + phosphate + CMP  (cytosol)

1283. RXN-11625
   CTP + (2E,6E)-farnesol => H+ + CDP + 2-trans,-6-trans-farnesyl monophosphate  (cytosol)
   Genes: GLYMA.18G059900

1284. RXN-11626
   CTP + 2-trans,-6-trans-farnesyl monophosphate => (2E,6E)-farnesyl diphosphate + CDP  (cytosol)

1285. RXN-11527
   (2E,6E)-farnesyl diphosphate => diphosphate + (+)-germacrene A  (cytosol)

1286. RXN-8962
   H+ + NADPH + oxygen + (+)-germacrene A => NADP+ + H2O + germacra-1(10),4,11(13)-trien-12-ol  (cytosol)
   Genes: GLYMA.07G089800

1287. RXN-12449
   2 NADP+ + H2O + germacra-1(10),4,11(13)-trien-12-ol => 3 H+ + 2 NADPH + germacra-1(10),4,11(13)-trien-12-oate  (cytosol)
   Genes: GLYMA.07G089800

1288. germacrene A acid 6-hydroxylase
   H+ + NADPH + oxygen + germacra-1(10),4,11(13)-trien-12-oate => NADP+ + H2O + 6alpha;-hydroxy-germacra-1(10),4,11(13)-trien-12-oate  (cytosol)
   Genes: GLYMA.17G125300 or GLYMA.09G186000 or GLYMA.07G089900 or GLYMA.05G042800 or GLYMA.03G031300 or GLYMA.08G040600

1289. RXN-15459
   H+ + 6alpha;-hydroxy-germacra-1(10),4,11(13)-trien-12-oate => H2O + (+)-costunolide  (cytosol)

1290. parthenolide synthase
   H+ + NADPH + oxygen + (+)-costunolide => NADP+ + H2O + parthenolide  (cytosol)

1291. parthenolide 3-hydroxylase
   H+ + NADPH + oxygen + parthenolide => NADP+ + H2O + 3beta;-hydroxyparthenolide  (cytosol)
   Genes: GLYMA.07G194400 or GLYMA.07G194300 or GLYMA.16G195600 or GLYMA.09G142200 or GLYMA.09G142900 or GLYMA.09G260900 or GLYMA.16G195500 or GLYMA.13G181900 or GLYMA.09G142500

1292. costunolide 3-hydroxylase
   H+ + NADPH + oxygen + (+)-costunolide => NADP+ + H2O + 3beta;-hydroxycostunolide  (cytosol)
   Genes: GLYMA.07G194400 or GLYMA.07G194300 or GLYMA.16G195600 or GLYMA.09G142200 or GLYMA.09G142900 or GLYMA.09G260900 or GLYMA.16G195500 or GLYMA.13G181900 or GLYMA.09G142500

1293. germacrene A acid 8-hydroxylase
   H+ + NADPH + oxygen + germacra-1(10),4,11(13)-trien-12-oate => NADP+ + H2O + 8beta;-hydroxy-germacra-1(10),4,11(13)-trien-12-oate  (cytosol)

1294. RXN-8971
   2 H+ + NADPH + oxygen + germacra-1(10),4,11(13)-trien-12-oate => NADP+ + 2 H2O + (+)-costunolide  (cytosol)
   Genes: GLYMA.17G125300 or GLYMA.09G186000 or GLYMA.06G176100 or GLYMA.04G110400 or GLYMA.07G089900 or GLYMA.05G042800 or GLYMA.09G142300 or GLYMA.05G042500 or GLYMA.17G125400 or GLYMA.05G042600 or GLYMA.06G176200 or GLYMA.03G031300 or GLYMA.08G040600

1295. germacrene A alcohol dehydrogenase
   NADP+ + germacra-1(10),4,11(13)-trien-12-ol => H+ + NADPH + germacra-1(10),4,11(13)-trien-12-al  (cytosol)
   Genes: GLYMA.07G089800

1296. germacrene A alcohol dehydrogenase
   NADP+ + H2O + germacra-1(10),4,11(13)-trien-12-al => 2 H+ + NADPH + germacra-1(10),4,11(13)-trien-12-oate  (cytosol)
   Genes: GLYMA.07G089800

1297. RXN-11575
   H2O + (2E,6E)-farnesyl diphosphate => diphosphate + (3R,6E)-nerolidol  (cytosol)

1298. RXN-8619
   H+ + NADPH + oxygen + (3R,6E)-nerolidol => NADP+ + 2 H2O + (3E)-4,8-dimethylnona-1,3,7-triene + but-1-en-3-one  (cytosol)

1299. RXN-12293
   H+ + NADPH + but-1-en-3-one => NADP+ + butan-2-one  (cytosol)

1300. RXN-13162
   H+ + NADPH + 2 (2E,6E)-farnesyl diphosphate => NADP+ + 2 diphosphate + squalene  (cytosol)
   Genes: GLYMA.05G113900 or GLYMA.11G112000 or GLYMA.12G038200

1301. squalene synthase
   NAD + diphosphate + squalene => H+ + NADH + presqualene diphosphate  (cytosol)
   Genes: GLYMA.05G113900 or GLYMA.11G112000 or GLYMA.12G038200

1302. SQUALENE-MONOOXYGENASE-RXN
   H+ + NADPH + oxygen + squalene => NADP+ + H2O + (3S)-2,3-epoxy-2,3-dihydrosqualene  (cytosol)
   Genes: GLYMA.14G090400 or GLYMA.U038300 or GLYMA.15G061800 or GLYMA.13G253100 or GLYMA.04G048300 or GLYMA.04G048200 or GLYMA.07G185500 or GLYMA.04G048500 or GLYMA.06G049500 or GLYMA.08G063700 or GLYMA.18G118100